MetaCyc:4-aminobenzoate biosynthesis I in an organism or community that the file does not name
Subsystem of Model Exported from COBRA Toolbox (emilpaulitz/PCM), a genome-scale metabolic model of an organism or community that the file does not name. It holds 3 reactions and 5 genes.

- Glutamine + H+, proton + Chorismate => Glutamate + 4-Amino-4-deoxychorismate in the chloroplast. chorismate:L-glutamine aminotransferase; 2.6.1.85, encoded by ATN13_2G28130.
- 4-Amino-4-deoxychorismate => Pyruvate + H+, proton + 4-Aminobenzoate; p-ABA in the chloroplast. 4-amino-4-deoxychorismate pyruvate-lyase; 4.1.3.38, encoded by At3g55870 and ATN13_2G28880 and ATN13_5G56810.
- 4-Amino-4-deoxychorismate => Pyruvate + H+, proton + 4-Aminobenzoate; p-ABA in the chloroplast. 4-amino-4-deoxychorismate pyruvate-lyase; 4.1.3.38, encoded by At5g05730 and ATN13_2G28880 and ATN13_5G56810.

Genes: ATN13_2G28130, At3g55870, ATN13_2G28880, ATN13_5G56810, At5g05730